A KEGG organism pathway
Organism: Empedobacter falsenii (Prokaryotes > Bacteria > Bacteroidota > Empedobacter)
Derived from the reference map by orthology, which does not show that the pathway is active here.
Only part of this genome's gene assignments is listed here.

Reaction sequence 1:
Step 1: Glycerone phosphate <=> D-Glyceraldehyde 3-phosphate. D-Glyceraldehyde 3-phosphate <=> Glycerone phosphate (R01015, EC 5.3.1.1). Catalysed by triosephosphate isomerase (TIM): FH779_02590.
Step 2: D-Glyceraldehyde 3-phosphate <=> 3-Phospho-D-glyceroyl phosphate. D-Glyceraldehyde 3-phosphate + Orthophosphate + NAD+ <=> 3-Phospho-D-glyceroyl phosphate + NADH + H+ (R01061, EC 1.2.1.12). Catalysed by glyceraldehyde 3-phosphate dehydrogenase (phosphorylating): gap (FH779_06110), FH779_12235.
Step 3: 3-Phospho-D-glyceroyl phosphate <=> 3-Phospho-D-glycerate. ATP + 3-Phospho-D-glycerate <=> ADP + 3-Phospho-D-glyceroyl phosphate (R01512, EC 2.7.2.3). Catalysed by phosphoglycerate kinase: FH779_16915.
Step 4: 3-Phospho-D-glycerate <=> 2-Phospho-D-glycerate. 2-Phospho-D-glycerate <=> 3-Phospho-D-glycerate (R01518, EC 5.4.2.12). Catalysed by 2,3-bisphosphoglycerate-independent phosphoglycerate mutase: FH779_14570.
Step 5: 2-Phospho-D-glycerate <=> Phosphoenolpyruvate. 2-Phospho-D-glycerate <=> Phosphoenolpyruvate + H2O (R00658, EC 4.2.1.11). Catalysed by enolase 1/2/3: FH779_02980.
Step 6: Phosphoenolpyruvate => Pyruvate. ATP + Pyruvate <=> ADP + Phosphoenolpyruvate (R00200, EC 2.7.1.40). Catalysed by pyruvate kinase: pyk (FH779_17280).

Reaction sequence 2:
Step 1: 2-Oxoglutarate + Enzyme N6-(lipoyl)lysine => [Dihydrolipoyllysine-residue succinyltransferase] S-succinyldihydrolipoyllysine. 2-Oxoglutarate + Thiamin diphosphate <=> 3-Carboxy-1-hydroxypropyl-ThPP + CO2 (R00621, EC 1.2.4.2). Catalysed by 2-oxoglutarate dehydrogenase E1 component: FH779_04210. Then: 3-Carboxy-1-hydroxypropyl-ThPP + Enzyme N6-(lipoyl)lysine <=> [Dihydrolipoyllysine-residue succinyltransferase] S-succinyldihydrolipoyllysine + Thiamin diphosphate (R03316, EC 1.2.4.2). Catalysed by 2-oxoglutarate dehydrogenase E1 component: FH779_04210. Alternatively: 2-Oxoglutarate + Enzyme N6-(lipoyl)lysine <=> [Dihydrolipoyllysine-residue succinyltransferase] S-succinyldihydrolipoyllysine + CO2 (R01700, EC 1.2.4.2). Catalysed by 2-oxoglutarate dehydrogenase E1 component: FH779_04210.
Step 2: [Dihydrolipoyllysine-residue succinyltransferase] S-succinyldihydrolipoyllysine => Succinyl-CoA + Enzyme N6-(dihydrolipoyl)lysine. Succinyl-CoA + Enzyme N6-(dihydrolipoyl)lysine <=> CoA + [Dihydrolipoyllysine-residue succinyltransferase] S-succinyldihydrolipoyllysine (R02570, EC 2.3.1.61). Catalysed by 2-oxoglutarate dehydrogenase E2 component (dihydrolipoamide succinyltransferase): FH779_01605, odhB (FH779_04215), FH779_08170.
Step 3: Enzyme N6-(dihydrolipoyl)lysine => Enzyme N6-(lipoyl)lysine. Enzyme N6-(dihydrolipoyl)lysine + NAD+ <=> Enzyme N6-(lipoyl)lysine + NADH + H+ (R07618, EC 1.8.1.4). Catalysed by dihydrolipoyl dehydrogenase: lpdA (FH779_05780), lpdA (FH779_05795), lpdA (FH779_07935), lpdA (FH779_10005).
Step 4: Succinyl-CoA <=> Succinate. ATP + Succinate + CoA <=> ADP + Orthophosphate + Succinyl-CoA (R00405, EC 6.2.1.5). Catalysed by succinyl-CoA synthetase alpha subunit: sucD (FH779_03855); succinyl-CoA synthetase beta subunit: sucC (FH779_01905). Alternatively: Succinyl-CoA + Acetate <=> Acetyl-CoA + Succinate (R10343, EC 2.8.3.18). Catalysed by succinyl-CoA:acetate CoA-transferase: FH779_04155.
Step 5: Succinate <=> Fumarate. Quinone + Succinate <=> Hydroquinone + Fumarate (R02164, EC 1.3.5.1). Catalysed by succinate dehydrogenase flavoprotein subunit: FH779_10950; succinate dehydrogenase iron-sulfur subunit: FH779_10945.
Step 6: Fumarate <=> (S)-Malate. (S)-Malate <=> Fumarate + H2O (R01082, EC 4.2.1.2). Catalysed by fumarate hydratase, class II: fumC (FH779_08890).
Step 7: (S)-Malate => Oxaloacetate. (S)-Malate + Quinone <=> Oxaloacetate + Hydroquinone (R00361, EC 1.1.5.4). Catalysed by malate dehydrogenase (quinone): mqo (FH779_13995).

Reaction sequence 3:
Step 1: D-Fructose 6-phosphate + D-Glyceraldehyde 3-phosphate <=> D-Erythrose 4-phosphate + D-Xylulose 5-phosphate (R01067, EC 2.2.1.1). Catalysed by transketolase: FH779_13425, FH779_13440.
Step 2: D-Erythrose 4-phosphate + D-Fructose 6-phosphate <=> Sedoheptulose 7-phosphate + D-Glyceraldehyde 3-phosphate. Sedoheptulose 7-phosphate + D-Glyceraldehyde 3-phosphate <=> D-Erythrose 4-phosphate + D-Fructose 6-phosphate (R08575, EC 2.2.1.2). Catalysed by transaldolase: fsa (FH779_10085).
Step 3: Sedoheptulose 7-phosphate + D-Glyceraldehyde 3-phosphate <=> D-Ribose 5-phosphate + D-Xylulose 5-phosphate (R01641, EC 2.2.1.1). Catalysed by transketolase: FH779_13425, FH779_13440.
Step 4: D-Xylulose 5-phosphate <=> D-Ribulose 5-phosphate. D-Ribulose 5-phosphate <=> D-Xylulose 5-phosphate (R01529, EC 5.1.3.1). Catalysed by ribulose-phosphate 3-epimerase: FH779_14860.
Step 5: D-Ribulose 5-phosphate <=> D-Ribose 5-phosphate. D-Ribose 5-phosphate <=> D-Ribulose 5-phosphate (R01056, EC 5.3.1.6). Catalysed by ribose 5-phosphate isomerase B: rpiB (FH779_16920).

Reaction sequence 4:
Step 1: Glycine + Lipoylprotein <=> [Protein]-S8-aminomethyldihydrolipoyllysine + CO2 (R03425, EC 1.4.4.2). Catalysed by glycine cleavage system P protein (glycine dehydrogenase): gcvP (FH779_03030).
Step 2: [Protein]-S8-aminomethyldihydrolipoyllysine + Tetrahydrofolate <=> Dihydrolipoylprotein + 5,10-Methylenetetrahydrofolate + Ammonia (R04125, EC 2.1.2.10). Catalysed by glycine cleavage system T protein (aminomethyltransferase): gcvT (FH779_13245).
Step 3: Dihydrolipoylprotein => Lipoylprotein. Dihydrolipoylprotein + NAD+ <=> Lipoylprotein + NADH + H+ (R03815, EC 1.8.1.4). Catalysed by dihydrolipoyl dehydrogenase: lpdA.
Step 4: From the substrate of step 2: Glycine + Tetrahydrofolate => Ammonia + 5,10-Methylenetetrahydrofolate. Glycine + Tetrahydrofolate + NAD+ <=> 5,10-Methylenetetrahydrofolate + Ammonia + CO2 + NADH + H+ (R01221, EC 1.4.1.27). Catalysed by glycine cleavage system P protein (glycine dehydrogenase): gcvP; dihydrolipoyl dehydrogenase: lpdA; glycine cleavage system T protein (aminomethyltransferase): gcvT; glycine cleavage system H protein: gcvH (FH779_15220).

Reaction sequence 5:
Step 1: Oxaloacetate + Acetyl-CoA <=> Citrate. Citrate + CoA <=> Acetyl-CoA + H2O + Oxaloacetate (R00351, EC 2.3.3.1). Catalysed by citrate synthase: FH779_02985.
Step 2: Citrate => Isocitrate. Citrate <=> cis-Aconitate + H2O (R01325, EC 4.2.1.3). Catalysed by aconitate hydratase 2 / 2-methylisocitrate dehydratase: FH779_00600; aconitate hydratase A / 2-methylisocitrate dehydratase: FH779_00605. Then: Isocitrate <=> cis-Aconitate + H2O (R01900, EC 4.2.1.3). Catalysed by aconitate hydratase 2 / 2-methylisocitrate dehydratase: FH779_00600; aconitate hydratase A / 2-methylisocitrate dehydratase: FH779_00605. Alternatively: Citrate <=> Isocitrate (R01324, EC 4.2.1.3). Catalysed by aconitate hydratase 2 / 2-methylisocitrate dehydratase: FH779_00600; aconitate hydratase A / 2-methylisocitrate dehydratase: FH779_00605.
Step 3: Isocitrate => 2-Oxoglutarate. Isocitrate + NADP+ <=> Oxalosuccinate + NADPH + H+ (R01899, EC 1.1.1.42). Catalysed by isocitrate dehydrogenase: FH779_01135. Then: Oxalosuccinate <=> 2-Oxoglutarate + CO2 (R00268, EC 1.1.1.42). Catalysed by isocitrate dehydrogenase: FH779_01135. Alternatively: Isocitrate + NADP+ <=> 2-Oxoglutarate + CO2 + NADPH + H+ (R00267, EC 1.1.1.42). Catalysed by isocitrate dehydrogenase: FH779_01135.

Reaction sequence 6:
Step 1: L-Serine => O-Acetyl-L-serine. L-Serine + Acetyl-CoA <=> O-Acetyl-L-serine + CoA (R00586, EC 2.3.1.30). Catalysed by serine O-acetyltransferase: FH779_01990, FH779_16185.
Step 2: O-Acetyl-L-serine + Hydrogen sulfide => L-Cysteine. O-Acetyl-L-serine + Hydrogen sulfide <=> L-Cysteine + Acetate (R00897, EC 2.5.1.47). Catalysed by cysteine synthase: cysK (FH779_16190).

Reaction sequence 7 (genes listed for only part of it):
Step 1: CO2 + D-Ribulose 1,5-bisphosphate => 3-Phospho-D-glycerate. Reaction R00024.
Step 2: 3-Phospho-D-glycerate <=> 3-Phospho-D-glyceroyl phosphate. Reaction R01512 (FH779_16915), as in step 3 of reaction sequence 1.
Step 3: 3-Phospho-D-glyceroyl phosphate <=> D-Glyceraldehyde 3-phosphate. Reaction R01061 (gap, FH779_12235), as in step 2 of reaction sequence 1.
Step 4: D-Glyceraldehyde 3-phosphate <=> Glycerone phosphate. Reaction R01015 (FH779_02590), as in step 1 of reaction sequence 1.
Step 5: D-Glyceraldehyde 3-phosphate + Glycerone phosphate <=> D-Fructose 1,6-bisphosphate. D-Fructose 1,6-bisphosphate <=> Glycerone phosphate + D-Glyceraldehyde 3-phosphate (R01068, EC 4.1.2.13). Catalysed by fructose-bisphosphate aldolase, class II: fbaA (FH779_13610).
Step 6: D-Fructose 1,6-bisphosphate => D-Fructose 6-phosphate. D-Fructose 1,6-bisphosphate + H2O <=> D-Fructose 6-phosphate + Orthophosphate (R00762, EC 3.1.3.11). Catalysed by fructose-1,6-bisphosphatase I: FH779_00575.
Step 7: D-Fructose 6-phosphate + D-Glyceraldehyde 3-phosphate <=> D-Erythrose 4-phosphate + D-Xylulose 5-phosphate. Reaction R01067 (FH779_13425, FH779_13440), as in step 1 of reaction sequence 3.
Step 8: D-Erythrose 4-phosphate + Glycerone phosphate => Sedoheptulose 1,7-bisphosphate. Sedoheptulose 1,7-bisphosphate <=> Glycerone phosphate + D-Erythrose 4-phosphate (R01829, EC 4.1.2.13). Catalysed by fructose-bisphosphate aldolase, class II: fbaA.
Step 9: From the product of step 7: D-Erythrose 4-phosphate + D-Fructose 6-phosphate <=> Sedoheptulose 7-phosphate + D-Glyceraldehyde 3-phosphate. Reaction R08575 (fsa), as in step 2 of reaction sequence 3.
Step 10: From the product of step 8: Sedoheptulose 1,7-bisphosphate => Sedoheptulose 7-phosphate. Reaction R01845.
Step 11: Sedoheptulose 7-phosphate + D-Glyceraldehyde 3-phosphate <=> D-Ribose 5-phosphate + D-Xylulose 5-phosphate. Reaction R01641 (FH779_13425, FH779_13440), as in step 3 of reaction sequence 3.
Step 12: D-Ribose 5-phosphate <=> D-Ribulose 5-phosphate. Reaction R01056 (rpiB), as in step 5 of reaction sequence 3.
Step 13: From the product of step 11: D-Xylulose 5-phosphate <=> D-Ribulose 5-phosphate. Reaction R01529 (FH779_14860), as in step 4 of reaction sequence 3.
Step 14: D-Ribulose 5-phosphate => D-Ribulose 1,5-bisphosphate. Reaction R01523.

Reaction sequence 8 (genes listed for only part of it):
Step 1: alpha-D-Glucose => alpha-D-Glucose 6-phosphate. Reaction R01786 or R02189 or R09085.
Step 2: alpha-D-Glucose 6-phosphate <=> D-Fructose 6-phosphate (R13199, EC 5.3.1.9). Catalysed by glucose-6-phosphate isomerase: FH779_00165.
Step 3: D-Fructose 6-phosphate => D-Fructose 1,6-bisphosphate. ATP + D-Fructose 6-phosphate <=> ADP + D-Fructose 1,6-bisphosphate (R00756, EC 2.7.1.11). Catalysed by 6-phosphofructokinase 1: pfkA (FH779_06115).
Step 4: D-Fructose 1,6-bisphosphate <=> Glycerone phosphate + D-Glyceraldehyde 3-phosphate. Reaction R01068 (fbaA), as in step 5 of reaction sequence 7.
Step 5: Glycerone phosphate <=> D-Glyceraldehyde 3-phosphate. Reaction R01015 (FH779_02590), as in step 1 of reaction sequence 1.
Step 6: D-Glyceraldehyde 3-phosphate <=> 3-Phospho-D-glyceroyl phosphate. Reaction R01061 (gap, FH779_12235), as in step 2 of reaction sequence 1.
Step 7: 3-Phospho-D-glyceroyl phosphate <=> 3-Phospho-D-glycerate. Reaction R01512 (FH779_16915), as in step 3 of reaction sequence 1.
Step 8: 3-Phospho-D-glycerate <=> 2-Phospho-D-glycerate. Reaction R01518 (FH779_14570), as in step 4 of reaction sequence 1.
Step 9: 2-Phospho-D-glycerate <=> Phosphoenolpyruvate. Reaction R00658 (FH779_02980), as in step 5 of reaction sequence 1.
Step 10: Phosphoenolpyruvate => Pyruvate. Reaction R00200 (pyk), as in step 6 of reaction sequence 1.

Reaction sequence 9 (genes listed for only part of it):
Step 1: D-Gluconic acid => 2-Dehydro-3-deoxy-D-gluconate. Reaction R01538.
Step 2: 2-Dehydro-3-deoxy-D-gluconate => 2-Dehydro-3-deoxy-6-phospho-D-gluconate. ATP + 2-Dehydro-3-deoxy-D-gluconate <=> ADP + 2-Dehydro-3-deoxy-6-phospho-D-gluconate (R01541, EC 2.7.1.45). Catalysed by 2-dehydro-3-deoxygluconokinase: FH779_07835.
Step 3: 2-Dehydro-3-deoxy-6-phospho-D-gluconate <=> D-Glyceraldehyde 3-phosphate + Pyruvate (R05605, EC 4.1.2.14). Catalysed by 2-dehydro-3-deoxyphosphogluconate aldolase / (4S)-4-hydroxy-2-oxoglutarate aldolase: FH779_07830.
Step 4: D-Glyceraldehyde 3-phosphate <=> 3-Phospho-D-glyceroyl phosphate. Reaction R01061 (gap, FH779_12235), as in step 2 of reaction sequence 1.
Step 5: 3-Phospho-D-glyceroyl phosphate <=> 3-Phospho-D-glycerate. Reaction R01512 (FH779_16915), as in step 3 of reaction sequence 1.

Reaction sequence 10 (genes listed for only part of it):
Step 1: Acetyl-CoA + Oxaloacetate <=> Citrate. Reaction R00351 (FH779_02985), as in step 1 of reaction sequence 5.
Step 2: Citrate => cis-Aconitate. Reaction R01325 (FH779_00600, FH779_00605), as in step 2 of reaction sequence 5.
Step 3: cis-Aconitate => Isocitrate. Reaction R01900 (FH779_00600, FH779_00605), as in step 2 of reaction sequence 5.
Step 4: Isocitrate => Glyoxylate. Isocitrate <=> Succinate + Glyoxylate (R00479, EC 4.1.3.1). Catalysed by isocitrate/methylisocitrate lyase: aceA (FH779_11075).
Step 5: Acetyl-CoA + Glyoxylate <=> (S)-Malate. (S)-Malate + CoA <=> Acetyl-CoA + H2O + Glyoxylate (R00472, EC 2.3.3.9). Catalysed by malate synthase: aceB (FH779_11070).
Step 6: (S)-Malate <=> Oxaloacetate. Reaction R00342.

Reaction sequence 11 (genes listed for only part of it):
Step 1: 3-Phospho-D-glycerate => 3-Phosphonooxypyruvate. 3-Phospho-D-glycerate + NAD+ <=> 3-Phosphonooxypyruvate + NADH + H+ (R01513, EC 1.1.1.95). Catalysed by D-3-phosphoglycerate dehydrogenase / 2-oxoglutarate reductase: FH779_04060, FH779_16980.
Step 2: 3-Phosphonooxypyruvate => O-Phospho-L-serine. O-Phospho-L-serine + 2-Oxoglutarate <=> 3-Phosphonooxypyruvate + L-Glutamate (R04173, EC 2.6.1.52). Catalysed by phosphoserine aminotransferase: serC (FH779_04055).
Step 3: O-Phospho-L-serine => L-Serine. Reaction R00582.

Reaction sequence 12 (genes listed for only part of it):
Step 1: Phosphoenolpyruvate => Oxaloacetate. Orthophosphate + Oxaloacetate <=> H2O + Phosphoenolpyruvate + CO2 (R00345, EC 4.1.1.31). Catalysed by phosphoenolpyruvate carboxylase: FH779_16450.
Step 2: Oxaloacetate <=> L-Aspartate. Reaction R00355.
Step 3: L-Aspartate <=> Oxaloacetate. Reaction R00355.
Step 4: Oxaloacetate => Phosphoenolpyruvate. ATP + Oxaloacetate <=> ADP + Phosphoenolpyruvate + CO2 (R00341, EC 4.1.1.49). Catalysed by phosphoenolpyruvate carboxykinase (ATP): pckA (FH779_17255).

Reaction sequence 13 (genes listed for only part of it):
Step 1: Propanoyl-CoA => (S)-Methylmalonyl-CoA. Reaction R01859.
Step 2: (S)-Methylmalonyl-CoA => (R)-Methylmalonyl-CoA. (R)-Methylmalonyl-CoA <=> (S)-Methylmalonyl-CoA (R02765, EC 5.1.99.1). Catalysed by methylmalonyl-CoA/ethylmalonyl-CoA epimerase: mce (FH779_03555).
Step 3: (R)-Methylmalonyl-CoA <=> Succinyl-CoA (R00833, EC 5.4.99.2). Catalysed by methylmalonyl-CoA mutase: scpA (FH779_00415), FH779_11015.

Further reactions:
  Acetyl-CoA => Malonyl-CoA. ATP + Acetyl-CoA + HCO3- <=> ADP + Orthophosphate + Malonyl-CoA (R00742, EC 6.4.1.2). Catalysed by acetyl-CoA carboxylase, biotin carboxylase subunit: accC (FH779_12945); acetyl-CoA carboxylase carboxyl transferase subunit alpha: FH779_04350; acetyl-CoA carboxylase carboxyl transferase subunit beta: accD (FH779_13615); acetyl-CoA carboxylase biotin carboxyl carrier protein: accB (FH779_12940).
  Crotonoyl-CoA <=> (S)-3-Hydroxybutanoyl-CoA. (S)-3-Hydroxybutanoyl-CoA <=> Crotonoyl-CoA + H2O (R03026, EC 4.2.1.150). Catalysed by short-chain-enoyl-CoA hydratase: FH779_01075.
  (S)-3-Hydroxybutanoyl-CoA <=> Acetoacetyl-CoA. (S)-3-Hydroxybutanoyl-CoA + NAD+ <=> Acetoacetyl-CoA + NADH + H+ (R01975, EC 1.1.1.35). Catalysed by 3-hydroxyacyl-CoA dehydrogenase: FH779_02860.
  Acetoacetyl-CoA <=> Acetyl-CoA. 2 Acetyl-CoA <=> CoA + Acetoacetyl-CoA (R00238, EC 2.3.1.9). Catalysed by acetyl-CoA C-acetyltransferase: FH779_04355.
  (2S)-Ethylmalonyl-CoA <=> (2R)-Ethylmalonyl-CoA (R09979, EC 5.1.99.1). Catalysed by methylmalonyl-CoA/ethylmalonyl-CoA epimerase: mce.
  Hydrogen peroxide => Oxygen. 2 Hydrogen peroxide <=> Oxygen + 2 H2O (R00009, EC 1.11.1.6). Catalysed by catalase: FH779_07410, FH779_08700.
  Glycine => L-Serine. 5,10-Methylenetetrahydrofolate + Glycine + H2O <=> Tetrahydrofolate + L-Serine (R00945, EC 2.1.2.1). Catalysed by glycine hydroxymethyltransferase: FH779_14980.
  Acetate => Acetyl-CoA. ATP + Acetate + CoA <=> AMP + Diphosphate + Acetyl-CoA (R00235, EC 6.2.1.1). Catalysed by acetyl-CoA synthetase: acs (FH779_12835).
  10-Formyltetrahydrofolate => 5,10-Methenyltetrahydrofolate. 5,10-Methenyltetrahydrofolate + H2O <=> 10-Formyltetrahydrofolate + H+ (R01655, EC 3.5.4.9). Catalysed by methylenetetrahydrofolate dehydrogenase (NADP+) / methenyltetrahydrofolate cyclohydrolase: FH779_00205.
  5,10-Methenyltetrahydrofolate => 5,10-Methylenetetrahydrofolate. 5,10-Methylenetetrahydrofolate + NADP+ <=> 5,10-Methenyltetrahydrofolate + NADPH (R01220, EC 1.5.1.5). Catalysed by methylenetetrahydrofolate dehydrogenase (NADP+) / methenyltetrahydrofolate cyclohydrolase: FH779_00205.
  5,10-Methylenetetrahydrofolate => 5-Methyltetrahydrofolate. 5-Methyltetrahydrofolate + NAD+ <=> 5,10-Methylenetetrahydrofolate + NADH + H+ (R07168, EC 1.5.1.54). Catalysed by methylenetetrahydrofolate reductase (NADH): metF (FH779_08495).
  (S)-Malate <=> Pyruvate + CO2. (S)-Malate + NADP+ <=> Pyruvate + CO2 + NADPH + H+ (R00216, EC 1.1.1.40). Catalysed by malate dehydrogenase (oxaloacetate-decarboxylating)(NADP+): FH779_02345.
  D-Ribose 5-phosphate <=> 5-Phospho-alpha-D-ribose 1-diphosphate. ATP + D-Ribose 5-phosphate <=> AMP + 5-Phospho-alpha-D-ribose 1-diphosphate (R01049, EC 2.7.6.1). Catalysed by ribose-phosphate pyrophosphokinase: FH779_16485.
  (Z)-But-2-ene-1,2,3-tricarboxylate <=> (2S,3R)-3-Hydroxybutane-1,2,3-tricarboxylate. (2S,3R)-3-Hydroxybutane-1,2,3-tricarboxylate <=> (Z)-But-2-ene-1,2,3-tricarboxylate + H2O (R04425, EC 4.2.1.99). Catalysed by aconitate hydratase 2 / 2-methylisocitrate dehydratase: FH779_00600; aconitate hydratase A / 2-methylisocitrate dehydratase: FH779_00605.
  Pyruvate => Acetyl-CoA. Pyruvate + CoA + NAD+ <=> Acetyl-CoA + CO2 + NADH + H+ (R00209, EC 1.2.1.104). Catalysed by pyruvate dehydrogenase E1 component subunit alpha: pdhA (FH779_02465); pyruvate dehydrogenase E1 component subunit beta: FH779_00940; dihydrolipoyl dehydrogenase: lpdA; pyruvate dehydrogenase E2 component (dihydrolipoyllysine-residue acetyltransferase): FH779_02470.
  Crotonoyl-CoA => Butanoyl-CoA. Butanoyl-CoA + NAD+ <=> Crotonoyl-CoA + NADH + H+ (R01171, EC 1.3.1.44). Catalysed by enoyl-[acyl-carrier protein] reductase / trans-2-enoyl-CoA reductase (NAD+): FH779_03180.
  (S)-3-Hydroxybutanoyl-CoA <=> Acetoacetyl-CoA. (S)-3-Hydroxybutanoyl-CoA + NADP+ <=> Acetoacetyl-CoA + NADPH + H+ (R01976, EC 1.1.1.157). Catalysed by 3-hydroxybutyryl-CoA dehydrogenase: FH779_08220, FH779_14655.
  2-Oxoglutarate => Succinyl-CoA. 2-Oxoglutarate + CoA + NAD+ <=> Succinyl-CoA + CO2 + NADH + H+ (R08549, EC 1.2.1.105). Catalysed by 2-oxoglutarate dehydrogenase E1 component: FH779_04210; dihydrolipoyl dehydrogenase: lpdA; 2-oxoglutarate dehydrogenase E2 component (dihydrolipoamide succinyltransferase): FH779_01605, odhB, FH779_08170.
  alpha-D-Glucose 6-phosphate <=> beta-D-Fructose 6-phosphate (R02740, EC 5.3.1.9). Catalysed by glucose-6-phosphate isomerase: FH779_00165.
  L-Serine => Ammonia + Pyruvate. L-Serine <=> Pyruvate + Ammonia (R00220, EC 4.3.1.17, 4.3.1.19). Catalysed by L-serine dehydratase: FH779_06025; threonine dehydratase: ilvA (FH779_16405).

The pathway described above: Carbon metabolism - Empedobacter falsenii
KEGG pathway efal01200
Class: Pathway map

Carbon metabolism is the most basic aspect of life. This map presents an overall view of central carbon metabolism, where the number of carbons is shown for each compound denoted by a circle, excluding a cofactor (CoA, CoM, THF, or THMPT) that is replaced by an asterisk. The map contains carbon utilization pathways of glycolysis (map00010), pentose phosphate pathway (map00030), and citrate cycle (map00020), and six known carbon fixation pathways (map00710 and map00720) as well as some pathways of methane metabolism (map00680). The six carbon fixation pathways are: (1) reductive pentose phosphate cycle (Calvin cycle) in plants and cyanobacteria that perform oxygenic photosynthesis, (2) reductive citrate cycle in photosynthetic green sulfur bacteria and some chemolithoautotrophs, (3) 3-hydroxypropionate bi-cycle in photosynthetic green nonsulfur bacteria, two variants of 4-hydroxybutyrate pathways in Crenarchaeota called (4) hydroxypropionate-hydroxybutyrate cycle and (5) dicarboxylate-hydroxybutyrate cycle, and (6) reductive acetyl-CoA pathway in methanogenic bacteria.

Modules complete in this genome:
  Cysteine biosynthesis, serine => cysteine (M00021)
  Citrate cycle, first carbon oxidation, oxaloacetate => 2-oxoglutarate (M00010)
  Citrate cycle, second carbon oxidation, 2-oxoglutarate => oxaloacetate (M00011)
  Glycolysis, core module involving three-carbon compounds (M00002)
  PRPP biosynthesis, ribose-5P => PRPP (M00005)
  Pentose phosphate pathway, non-oxidative phase, fructose-6P => ribose-5P (M00007)
  Glycine cleavage system (M00621)
  Pyruvate oxidation, pyruvate => acetyl-CoA (M00307)
